Inorganic Ion Transport and Metabolism in Atopobium vaginae DSM 15829
Subsystem of EMBL GEMs Atopobium vaginae DSM 15829, a genome-scale metabolic model of Atopobium vaginae DSM 15829. It holds 15 reactions and 7 genes.
The model file names no subsystems; reactions are grouped by the subsystem or pathway that their identifiers have in BiGG, VMH, KEGG or MetaCyc, so a group may be only a fragment of its pathway.

1. Cadmium (+2) transport in via permease (no H+) (CD2tpp)
   Cadmium [periplasm] -> Cadmium [cytosol]

2. Chloride transport out via proton antiport (2:1) (periplasm) (CLt3_2pp)
   H+ [cytosol] + 2 Chloride [periplasm] -> 2 Chloride [cytosol] + H+ [periplasm]
   Genes: I6G91_RS02040 [WP_006302920_1]

3. Enterochelin Esterase (ENTERES), EC 3.1.1
   Enterochelin + 3 H2O -> 3 2,3-dihydroxybenzoylserine + 3 H+  (cytosol)

4. Hydrogen sulfide oxidation (H2SO)
   Hydrogen sulfide + 2 O2 -> 2 H+ + Sulfate  (cytosol)

5. Magnesium (Mg+2) transport in/out via proton antiport (periplasm) (MG2t3_2pp)
   2 H+ [cytosol] + Magnesium [periplasm] <-> Magnesium [cytosol] + 2 H+ [periplasm]

6. Magnesium (Mg+2) ABC transporter (ubtake, periplasm) (MG2uabcpp), EC 3.6.3.2
   ATP [cytosol] + H2O [cytosol] + Magnesium [periplasm] -> ADP [cytosol] + H+ [cytosol] + Magnesium [cytosol] + Phosphate [cytosol]
   Genes: I6G91_RS03750 [WP_006302143_1] or mgtA [WP_010241239_1] or I6G91_RS01190 [WP_010241953_1]

7. Sodium proton antiporter (H:NA is 1.5) (periplasm) (NAt3_1p5pp)
   2 Sodium [cytosol] + 3 H+ [periplasm] -> 3 H+ [cytosol] + 2 Sodium [periplasm]

8. Ammonia reversible transport (periplasm) (NH4tpp)
   Ammonium [periplasm] <-> Ammonium [cytosol]
   Genes: none (spontaneous)

9. Phosphate reversible transport via symport (periplasm) (PIt2rpp)
   H+ [periplasm] + Phosphate [periplasm] <-> H+ [cytosol] + Phosphate [cytosol]
   Genes: I6G91_RS01440 [WP_010241751_1]

10. Potassium transport in via proton symport (periplasm) (Kt2pp)
   H+ [periplasm] + Potassium [periplasm] -> H+ [cytosol] + Potassium [cytosol]
   Genes: I6G91_RS03225 [WP_006303137_1]

11. Potassium transport out via proton antiport (periplasm) (Kt3pp)
   Potassium [cytosol] + H+ [periplasm] -> H+ [cytosol] + Potassium [periplasm]

12. Nickle (Ni+2) transport out via proton antiport (periplasm) (NI2t3pp)
   Nickel [cytosol] + H+ [periplasm] -> H+ [cytosol] + Nickel [periplasm]

13. Nickel transport via ABC system (uptake, periplasm) (NI2uabcpp), EC 3.6.3.24
   ATP [cytosol] + H2O [cytosol] + Nickel [periplasm] -> ADP [cytosol] + H+ [cytosol] + Nickel [cytosol] + Phosphate [cytosol]
   Genes: mgtA [WP_010241239_1]

14. Zinc (Zn+2) ABC transporter, efflux (periplasm) (ZN2abcpp), EC 3.6.3.5
   ATP [cytosol] + H2O [cytosol] + Zinc [cytosol] -> ADP [cytosol] + H+ [cytosol] + Phosphate [cytosol] + Zinc [periplasm]
   Genes: I6G91_RS05970 [WP_006302499_1]

15. Zinc transport in via permease (no H+) (ZN2tpp)
   Zinc [periplasm] -> Zinc [cytosol]